# Chloroalkane and chloroalkene degradation - Burkholderia mallei 6
KEGG pathway bmae00625
Organism: Burkholderia mallei 6 (Prokaryotes > Bacteria > Betaproteobacteria > Burkholderia)
Genes are placed on KEGG's reference pathway by orthology. The organism may not use every step.
Class: Metabolism > Xenobiotics biodegradation and metabolism

[Reactions]
  Chloroacetaldehyde => Chloroacetic acid. Chloroacetaldehyde + NAD+ + H2O <=> Chloroacetic acid + NADH + H+ (R05286, EC 1.2.1.3). Catalysed by aldehyde dehydrogenase (NAD+): DM78_1638, DM78_2077.
  Chloroacetic acid => Glycolate. Chloroacetic acid + H2O <=> Glycolate + Hydrochloric acid (R05287, EC 3.8.1.2). Catalysed by 2-haloacid dehalogenase: dehII (DM78_1902), dehII (DM78_4663).
  trans-3-Chloro-2-propene-1-ol => trans-3-Chloroallyl aldehyde. trans-3-Chloro-2-propene-1-ol + NAD+ <=> trans-3-Chloroallyl aldehyde + NADH + H+ (R05233, EC 1.1.1.1). Catalysed by S-(hydroxymethyl)glutathione dehydrogenase / alcohol dehydrogenase: DM78_275; alcohol dehydrogenase, propanol-preferring: DM78_4445, DM78_4472.
  trans-3-Chloroallyl aldehyde => trans-3-Chloroacrylic acid. trans-3-Chloroallyl aldehyde + H2O <=> trans-3-Chloroacrylic acid + 2 H+ (R05237, EC 1.2.1.3). Catalysed by aldehyde dehydrogenase (NAD+): DM78_1638, DM78_2077.
  cis-3-Chloro-2-propene-1-ol => cis-3-Chloroallyl aldehyde. cis-3-Chloro-2-propene-1-ol + NAD+ <=> cis-3-Chloroallyl aldehyde + NADH + H+ (R05234, EC 1.1.1.1). Catalysed by S-(hydroxymethyl)glutathione dehydrogenase / alcohol dehydrogenase: DM78_275; alcohol dehydrogenase, propanol-preferring: DM78_4445, DM78_4472.
  cis-3-Chloroallyl aldehyde => cis-3-Chloroacrylic acid. cis-3-Chloroallyl aldehyde + H2O <=> cis-3-Chloroacrylic acid + 2 H+ (R05238, EC 1.2.1.3). Catalysed by aldehyde dehydrogenase (NAD+): DM78_1638, DM78_2077.
